One subsystem of output_pathwaytools_ec042 (PaulineGHG/aucomana), a genome-scale metabolic model of an organism or community that the file does not name: 4 reactions and 5 genes.

1. MTA/SAH nucleosidase (5'-methylthioadenosine nucleosidase)
   S-adenosyl-L-homocysteine + H2O → S-ribosyl-L-homocysteine + adenine  (cytosol)
   Genes: EC042_0159

2. S-ribosylhomocysteinase
   S-ribosyl-L-homocysteine → L-homocysteine + autoinducer 2  (cytosol)
   Genes: EC042_2884

3. 5-methyltetrahydropteroyltriglutamate- homocysteine methyltransferase
   5-methyltetrahydropteroyl tri-L-glutamate + L-homocysteine → tetrahydropteroyl tri-L-glutamate + L-methionine  (cytosol)
   Genes: (EC042_4381) or (EC042_4209)

4. S-adenosylmethionine synthetase
   ATP + H2O + L-methionine → S-adenosyl-L-methionine + phosphate + diphosphate  (cytosol)
   Genes: EC042_3149

Genes: EC042_0159, EC042_4381, EC042_4209, EC042_2884, EC042_3149

Subsystem: S-adenosyl-L-methionine salvage I